One subsystem of Path2Models BMID000000141133, a genome-scale metabolic model of Nitrosococcus halophilus (strain Nc4): 40 reactions and 52 genes.
The model assigns no subsystems; reactions are grouped by the KEGG pathway of their KEGG reaction, so a group may be only a fragment of its pathway. Arrows are two-way because the pipeline did not curate directions.

1. ATP:L-aspartate 4-phosphotransferase, EC 2.7.2.4
   ATP + L-aspartate(1-) ⇌ 4-phosphonato-L-aspartic acid(2-) + ADP  (intracellular)
   Genes: Nhal_1121 or Nhal_1976 or MetaCyc_GHH2_1143_MONOMER or MetaCyc_GHH2_2005_MONOMER or MetaCyc_GHH2_3936_MONOMER
   KEGG R00480

2. L-Aspartate-4-semialdehyde:NADP+ oxidoreductase (phosphorylating), EC 1.2.1.11
   H(+) + 4-phosphonato-L-aspartic acid(2-) + NADPH ⇌ L-aspartate 4-semialdehyde + NADP(+) + phosphate  (intracellular)
   Genes: Nhal_1963 or MetaCyc_GHH2_1992_MONOMER
   KEGG R02291

3. L-Homoserine:NAD+ oxidoreductase, EC 1.1.1.3
   H(+) + NADH(2-) + L-aspartate 4-semialdehyde ⇌ L-homoserine zwitterion + NAD(+)  (intracellular)
   Genes: Nhal_0725
   KEGG R01773

4. L-homoserine:NADP+ oxidoreductase, EC 1.1.1.3
   H(+) + L-aspartate 4-semialdehyde + NADPH ⇌ L-homoserine zwitterion + NADP(+)  (intracellular)
   Genes: Nhal_0725 or MetaCyc_GHH2_733_MONOMER
   KEGG R01775

5. Succinyl-CoA:L-homoserine O-succinyltransferase, EC 2.3.1.46
   CoA + O-succinyl-L-homoserinate(1-) ⇌ L-homoserine zwitterion + succinyl-CoA(5-)  (intracellular)
   Genes: Nhal_1512
   KEGG R01777

6. Acetyl-CoA:L-homoserine O-acetyltransferase, EC 2.3.1.31
   CoA + O-acetyl-L-homoserine zwitterion ⇌ acetyl-CoA(4-) + L-homoserine zwitterion  (intracellular)
   KEGG R01776

7. acetyl-CoA:L-serine O-acetyltransferase, EC 2.3.1.30
   CoA + O-acetyl-L-serine zwitterion ⇌ acetyl-CoA(4-) + L-serine  (intracellular)
   Genes: Nhal_1928 or MetaCyc_GHH2_1956_MONOMER
   KEGG R00586

8. L-serine hydro-lyase (adding homocysteine; L-cystathionine-forming), EC 4.2.1.22
   H2O + L-cystathionine dizwitterion ⇌ homocysteine zwitterion + L-serine  (intracellular)
   Genes: MetaCyc_GHH2_2477_MONOMER
   KEGG R01290

9. O4-succinyl-L-homoserine:hydrogen sulfide S-(3-amino-3-carboxypropyl)transferase, EC 2.5.1.-, 2.5.1.48, 4.2.99.9
   O-succinyl-L-homoserinate(1-) + hydrogen sulfide ⇌ homocysteine zwitterion + succinate(2-)  (intracellular)
   Genes: Nhal_3194
   KEGG R01288

10. 5-Methyltetrahydrofolate:L-homocysteine S-methyltransferase, EC 2.1.1.13, 2.1.1.14
   L-methionine zwitterion + (6S)-5,6,7,8-tetrahydrofolate ⇌ homocysteine zwitterion + 5-methyltetrahydrofolate(2-)  (intracellular)
   Genes: Nhal_2538 or Nhal_1245 or Nhal_2546 or MetaCyc_GHH2_2574_MONOMER or MetaCyc_GHH2_2582_MONOMER
   KEGG R00946

11. 5-Methyltetrahydropteroyltri-L-glutamate:L-homocysteine S-methyltransferase, EC 2.1.1.14
   homocysteine zwitterion + 5-methyltetrahydropteroyltri-L-glutamate(4-) ⇌ tetrahydropteroyltri-L-glutamate(4-) + L-methionine zwitterion  (intracellular)
   Genes: Nhal_1245 or Nhal_2546 or Nhal_2538 or MetaCyc_GHH2_2574_MONOMER or MetaCyc_GHH2_2582_MONOMER or MetaCyc_GHH2_1269_MONOMER
   KEGG R04405

12. ATP:L-methionine S-adenosyltransferase, EC 2.5.1.6
   H2O + ATP + L-methionine zwitterion ⇌ diphosphate(3-) + S-adenosyl-L-methionine + phosphate  (intracellular)
   Genes: Nhal_0524 or Nhal_1396 or MetaCyc_GHH2_532_MONOMER or MetaCyc_GHH2_1420_MONOMER
   KEGG R00177

13. S-adenosyl-L-methionine carboxy-lyase [(5-deoxy-5-adenosyl)(3-aminopropyl)methylsulfonium-forming], EC 4.1.1.50
   H(+) + S-adenosyl-L-methionine ⇌ CO(2) + S-adenosylmethioninaminium  (intracellular)
   Genes: Nhal_0860 or MetaCyc_GHH2_870_MONOMER
   KEGG R00178

14. S-adenosylmethioninamine:putrescine 3-aminopropyltransferase, EC 2.5.1.16
   H(+) + spermidine(3+) + 5'-S-methyl-5'-thioadenosine ⇌ putrescine + S-adenosylmethioninaminium  (intracellular)
   Genes: Nhal_3392 or MetaCyc_GHH2_3439_MONOMER
   KEGG R01920

15. S-adenosylmethioninamine:spermidine 3-aminopropyltransferase, EC 2.5.1.16, 2.5.1.22
   H(+) + 5'-S-methyl-5'-thioadenosine + spermine(4+) ⇌ spermidine(3+) + S-adenosylmethioninaminium  (intracellular)
   Genes: Nhal_3392 or MetaCyc_GHH2_3439_MONOMER
   KEGG R02869

16. S-Adenosyl-L-methionine:L-homocysteine S-methyltransferase, EC 2.1.1.-, 2.1.1.10
   H(+) + S-adenosyl-L-homocysteine + L-methionine zwitterion ⇌ homocysteine zwitterion + S-adenosyl-L-methionine  (intracellular)
   Genes: Nhal_1245 or Nhal_2538 or Nhal_2546 or MetaCyc_GHH2_3044_MONOMER
   KEGG R00650

17. S-Adenosyl-L-homocysteine hydrolase, EC 3.3.1.1
   S-adenosyl-L-homocysteine + H2O ⇌ homocysteine zwitterion + adenosine  (intracellular)
   Genes: Nhal_0523 or Nhal_1895 or MetaCyc_GHH2_531_MONOMER or MetaCyc_GHH2_1919_MONOMER
   KEGG R00192

18. Trimethylaminoacetate:L-homosysteine S-methyltransferase, EC 2.1.1.5
   homocysteine zwitterion + betaine ⇌ N,N-dimethylglycine zwitterion + L-methionine zwitterion  (intracellular)
   Genes: Nhal_1245 or Nhal_2538 or Nhal_2546
   KEGG R02821

19. L-methionine methanethiol-lyase (deaminating;2-oxobutanoate-forming), EC 4.4.1.11
   H2O + L-methionine zwitterion ⇌ NH4(+) + 2-oxobutanoate + methanethiol  (intracellular)
   Genes: Nhal_2668 or MetaCyc_GHH2_2705_MONOMER
   KEGG R00654

20. L-cystathionine cysteine-lyase (deaminating; 2-oxobutanoate-forming), EC 4.4.1.1
   H2O + L-cystathionine dizwitterion ⇌ NH4(+) + 2-oxobutanoate + L-cysteine zwitterion  (intracellular)
   Genes: MetaCyc_GHH2_3237_MONOMER
   KEGG R01001

21. O3-acetyl-L-serine:hydrogen-sulfide 2-amino-2-carboxyethyltransferase, EC 2.5.1.47, 2.5.1.49, 2.5.1.65, 4.2.99.8
   acetate + L-cysteine zwitterion ⇌ O-acetyl-L-serine zwitterion + hydrogen sulfide  (intracellular)
   Genes: Nhal_2441 or Nhal_3487 or MetaCyc_GHH2_2477_MONOMER
   KEGG R00897

22. O3-Acetyl-L-serine acetate-lyase (adding hydrogen sulfide), EC 2.5.1.47, 2.5.1.48
   H(+) + S-sulfo-L-cysteine + acetate ⇌ trioxidosulfanidosulfate(1-) + O-acetyl-L-serine zwitterion  (intracellular)
   Genes: Nhal_2441 or MetaCyc_GHH2_2477_MONOMER
   KEGG R03132

23. 3-Mercaptopyruvate:cyanide sulfurtransferase, EC 2.8.1.2
   pyruvate + trioxidosulfanidosulfate(1-) ⇌ 3-mercaptopyruvate + HSO(3)(-)  (intracellular)
   Genes: Nhal_2649 or Nhal_3777
   KEGG R03105

24. L-cysteine:2-oxoglutarate aminotransferase, EC 2.6.1.1
   2-oxoglutarate + L-cysteine zwitterion ⇌ 3-mercaptopyruvate + glutamate(1-)  (intracellular)
   Genes: Nhal_3183 or Nhal_3210
   KEGG R00896

25. L-Cysteine:2-oxoglutarate aminotransferase, EC 2.6.1.1, 2.6.1.3
   2-oxoglutarate + L-cysteine zwitterion ⇌ 3-mercaptopyruvate + L-glutamate  (intracellular)
   Genes: Nhal_3183 or Nhal_3210
   KEGG R00895

26. L-cysteate:2-oxoglutarate aminotransferase, EC 2.6.1.1
   2-oxoglutarate + L-cysteate(1-) ⇌ 3-sulfonatopyruvate(2-) + L-glutamate  (intracellular)
   Genes: Nhal_3183 or Nhal_3210
   KEGG R02433

27. (R)-2-hydroxyacid:NAD+ oxidoreductase, EC 1.1.1.-, 1.1.1.272, 1.1.1.337
   H(+) + NADH(2-) + 3-sulfonatopyruvate(2-) ⇌ (R)-3-sulfolactate + NAD(+)  (intracellular)
   KEGG R07136

28. 3-sulfino-L-alanine:2-oxoglutarate aminotransferase, EC 2.6.1.-, 2.6.1.1
   2-oxoglutarate + 3-sulfino-L-alanine ⇌ 3-sulfinyl-pyruvate + L-glutamate  (intracellular)
   Genes: Nhal_3183 or Nhal_3210
   KEGG R02619

29. L-Cysteine hydrogen-sulfide-lyase (deaminating; pyruvate-forming), EC 4.1.99.1, 4.4.1.1, 4.4.1.8
   H2O + L-cysteine zwitterion ⇌ H(+) + NH4(+) + pyruvate + hydrogen sulfide  (intracellular)
   Genes: MetaCyc_GHH2_3237_MONOMER
   KEGG R00782

30. O-acetyl-L-homoserine:hydrogen sulfide S-(3-amino-3-carboxypropyl)transferase, EC 2.5.1.49, 4.2.99.10, 4.2.99.8
   O-acetyl-L-homoserine zwitterion + hydrogen sulfide ⇌ homocysteine zwitterion + acetate  (intracellular)
   Genes: MetaCyc_GHH2_2574_MONOMER or MetaCyc_GHH2_2582_MONOMER
   KEGG R01287

31. L-cystathionine L-homocysteine-lyase (deaminating; pyruvate-forming), EC 4.4.1.8
   H2O + L-cystathionine dizwitterion ⇌ homocysteine zwitterion + NH4(+) + pyruvate  (intracellular)
   Genes: MetaCyc_GHH2_2705_MONOMER
   KEGG R01286

32. S-(5-deoxy-D-ribos-5-yl)-L-homocysteine homocysteine-lyase [(4S)-4,5-dihydroxypentan-2,3-dione-forming], EC 4.4.1.21
   homocysteine zwitterion + (S)-4,5-dihydroxypentane-2,3-dione ⇌ S-(5-deoxy-D-ribos-5-yl)-L-homocysteine zwitterion  (intracellular)
   KEGG R01291

33. S-Adenosyl-L-homocysteine homocysteinylribohydrolase, EC 3.2.2.9
   adenine + S-(5-deoxy-D-ribos-5-yl)-L-homocysteine zwitterion ⇌ S-adenosyl-L-homocysteine + H2O  (intracellular)
   KEGG R00194

34. O-Succinyl-L-homoserine succinate-lyase (adding cysteine), EC 2.5.1.48, 4.2.99.9
   H(+) + succinate(2-) + L-cystathionine dizwitterion ⇌ L-cysteine zwitterion + O-succinyl-L-homoserinate(1-)  (intracellular)
   Genes: MetaCyc_GHH2_2705_MONOMER
   KEGG R03260

35. S-methyl-5-thio-D-ribulose-1-phosphate hydro-lyase, EC 4.2.1.109
   H2O + 5-(methylsulfanyl)-2,3-dioxopentyl phosphate(2-) ⇌ S-methyl-5-thio-D-ribulose 1-phosphate(2-)  (intracellular)
   Genes: Nhal_0741 or MetaCyc_GHH2_749_MONOMER
   KEGG R07392

36. 5-Methylthio-5-deoxy-D-ribose-1-phosphate ketol-isomerase, EC 5.3.1.23
   S-methyl-5-thio-alpha-D-ribose 1-phosphate(2-) ⇌ S-methyl-5-thio-D-ribulose 1-phosphate(2-)  (intracellular)
   Genes: Nhal_2416 or MetaCyc_GHH2_2452_MONOMER
   KEGG R04420

37. S-methyl-5'-thioadenosine:phosphate S-methyl-5-thio-alpha-D-ribosyl-transferase, EC 2.4.2.28
   adenine + S-methyl-5-thio-alpha-D-ribose 1-phosphate(2-) ⇌ 5'-S-methyl-5'-thioadenosine + phosphate  (intracellular)
   Genes: Nhal_2866 or MetaCyc_GHH2_2904_MONOMER
   KEGG R01402

38. 2-hydroxy-5-(methylthio)-3-oxopent-1-enyl phosphate phosphohydrolase, EC 3.1.3.77, 3.1.3.87
   H2O + 5-(methylsulfanyl)-2,3-dioxopentyl phosphate(2-) ⇌ H(+) + 1,2-dihydroxy-3-keto-5-methylthiopentene + phosphate  (intracellular)
   Genes: Nhal_0743 or MetaCyc_GHH2_751_MONOMER
   KEGG R07394, R07395

39. 1,2-dihydroxy-5-(methylthio)pent-1-en-3-one:oxygen oxidoreductase (formate-forming), EC 1.13.11.54
   H(+) + 4-methylthio-2-oxobutanoate + formate ⇌ dioxygen + 1,2-dihydroxy-3-keto-5-methylthiopentene  (intracellular)
   Genes: Nhal_0742 or MetaCyc_GHH2_750_MONOMER
   KEGG R07364

40. 1,2-dihydroxy-5-(methylthio)pent-1-en-3-one:oxygen oxidoreductase (formate- and CO-forming), EC 1.13.11.53
   H(+) + dioxygen + 1,2-dihydroxy-3-keto-5-methylthiopentene ⇌ H(+) + 3-(methylthio)propionate + carbon monoxide(1+) + formate  (intracellular)
   Genes: Nhal_0742
   KEGG R07363

Subsystem: Cysteine and methionine metabolism